Cardiolipin Biosynthesis CL(8:0/11:0/14:0/15:0) (SMP0304426)

Organism: Mus musculus
Category: Metabolite Pathway / Metabolic
Propagated by homology from SMP0226444

Summary
Cardiolipin (CL) is an important component of the inner mitochondrial membrane where it constitutes about 20% of the total lipid composition. It is essential for the optimal function of numerous enzymes that are involved in mitochondrial energy metabolism (Wikipedia). Cardiolipin biosynthesis occurs mainly in the mitochondria, but there also exists an alternative synthesis route for CDP-diacylglycerol that takes place in the endoplasmic reticulum. This second route may supplement this pathway. All membrane-localized enzymes are coloured dark green in the image. First, dihydroxyacetone phosphate (or glycerone phosphate) from glycolysis is used by the cytosolic enzyme glycerol-3-phosphate dehydrogenase [NAD(+)] to synthesize sn-glycerol 3-phosphate. Second, the mitochondrial outer membrane enzyme glycerol-3-phosphate acyltransferase esterifies an acyl-group to the sn-1 position of sn-glycerol 3-phosphate to form 1-acyl-sn-glycerol 3-phosphate (lysophosphatidic acid or LPA). Third, the enzyme 1-acyl-sn-glycerol-3-phosphate acyltransferase converts LPA into phosphatidic acid (PA or 1,2-diacyl-sn-glycerol 3-phosphate) by esterifying an acyl-group to the sn-2 position of the glycerol backbone. PA is then transferred to the inner mitochondrial membrane to continue cardiolipin synthesis. Fourth, magnesium-dependent phosphatidate cytidylyltransferase catalyzes the conversion of PA into CDP-diacylglycerol. Fifth, CDP-diacylglycerol--glycerol-3-phosphate 3-phosphatidyltransferase synthesizes phosphatidylglycerophosphate (PGP). Sixth, phosphatidylglycerophosphatase and protein-tyrosine phosphatase dephosphorylates PGP to form phosphatidylglycerol (PG). Last, cardiolipin synthase catalyzes the synthesis of cardiolipin by transferring a phosphatidyl group from a second CDP-diacylglycerol to PG. It requires a divalent metal cation cofactor.

References
PMID 3027100, PMID 3755721, PMID 3015943